One subsystem of ECOR31_model (tsuruubi/ECORMA), a genome-scale metabolic model of an organism or community that the file does not name: 4 reactions and 3 genes.
The model file names no subsystems; reactions are grouped by the subsystem or pathway that their identifiers have in BiGG, VMH, KEGG or MetaCyc, so a group may be only a fragment of its pathway.

- H2O + Alpha,alpha'-Trehalose 6-phosphate ⇌ D-Fructose + D-Glucose 6-phosphate in the cytosol. Beta-fructofuranosidase, encoded by ECOR31_cds_3250.
- H2O + Maltose 6'-phosphate ⇌ D-Glucose 6-phosphate + D-Glucose in the cytosol. Maltose 6  phosphate glucosidase (EC 3.2.1.122), no gene assigned.
- Maltose + Phosphate → Beta D Glucose 1 phosphate + D-Glucose in the cytosol. Maltose phosphorylase (EC 2.4.1.8), encoded by ECOR31_cds_1678.
- Maltose + Phosphate → H2O + Maltose 6'-phosphate in the cytosol. MNXR86162, encoded by ECOR31_cds_1261.

Subsystem: Starch and sucrose metabolism